One subsystem of Model Exported from COBRA Toolbox (davinsaviro/21soilGEMs), a genome-scale metabolic model of an organism or community that the file does not name: 46 reactions and 65 genes.

- H2O + O-Phospho-L-serine <-> Orthophosphate + L-Serine in the cytoplasm. O-phospho-L-serine phosphohydrolase, encoded by Cau_ji_chr_1473. Included by getKEGGModelForOrganism (using HMMs)
- L-Serine <-> Ammonia + Pyruvate in the cytoplasm. L-serine ammonia-lyase, encoded by Cau_ji_chr_3864 or Cau_ji_chr_4494 or Cau_ji_chr_3861. Included by getKEGGModelForOrganism (using HMMs)
- D-Serine <-> Ammonia + Pyruvate in the cytoplasm. D-serine ammonia-lyase, encoded by Cau_ji_pla_0430. Included by getKEGGModelForOrganism (using HMMs)
- Pyruvate + L-Serine <-> L-Alanine + Hydroxypyruvate in the cytoplasm. L-Serine:pyruvate aminotransferase, encoded by Cau_ji_chr_1034. Included by getKEGGModelForOrganism (using HMMs)
- Glyoxylate + L-Serine <-> Glycine + Hydroxypyruvate in the cytoplasm. L-Serine:glyoxylate aminotransferase, encoded by Cau_ji_chr_1034. Included by getKEGGModelForOrganism (using HMMs)
- H2O + Oxygen + Glycine <-> Ammonia + Hydrogen peroxide + Glyoxylate in the cytoplasm. glycine:oxygen oxidoreductase (deaminating);, encoded by Cau_ji_chr_0064. Included by getKEGGModelForOrganism (using HMMs)
- 2-Oxoglutarate + Glycine <-> L-Glutamate + Glyoxylate in the cytoplasm. Glycine:2-oxoglutarate aminotransferase, encoded by Cau_ji_chr_1636 or Cau_ji_chr_0843 or Cau_ji_chr_0854 or Cau_ji_pla_0424 or Cau_ji_chr_1034. Included by getKEGGModelForOrganism (using HMMs)
- 2-Oxoglutarate + O-Phospho-L-serine <-> L-Glutamate + 3-Phosphonooxypyruvate in the cytoplasm. 3-Phosphoserine:2-oxoglutarate aminotransferase, encoded by Cau_ji_chr_3708. Included by getKEGGModelForOrganism (using HMMs)
- L-Glutamate + L-Aspartate 4-semialdehyde <-> 2-Oxoglutarate + L-2,4-Diaminobutanoate in the cytoplasm. L-2,4-diaminobutyrate:2-oxoglutarate 4-aminotransferase, encoded by Cau_ji_chr_1636 or Cau_ji_pla_0424. Included by getKEGGModelForOrganism (using HMMs)
- NAD+ + 3-Phospho-D-glycerate <-> NADH + H+ + 3-Phosphonooxypyruvate in the cytoplasm. 3-Phospho-D-glycerate:NAD+ 2-oxidoreductase, encoded by Cau_ji_chr_3707. Included by getKEGGModelForOrganism (using HMMs)
- Acetyl-CoA + Glycine <-> CoA + L-2-Amino-3-oxobutanoic acid in the cytoplasm. Acetyl-CoA:glycine C-acetyltransferase, encoded by Cau_ji_chr_1668 or Cau_ji_chr_0280 or Cau_ji_chr_1829 or Cau_ji_chr_2060. Included by getKEGGModelForOrganism (using HMMs)
- NAD+ + L-Threonine <-> NADH + H+ + L-2-Amino-3-oxobutanoic acid in the cytoplasm. L-threonine:NAD+ oxidoreductase, encoded by Cau_ji_chr_3767 or Cau_ji_pla_0353. Included by getKEGGModelForOrganism (using HMMs)
- NADP+ + L-Allothreonine <-> NADPH + H+ + L-2-Amino-3-oxobutanoic acid in the cytoplasm. L-allo-threonine:NADP+ 3-oxidoreductase, encoded by Cau_ji_pla_0077 or Cau_ji_chr_4419. Included by getKEGGModelForOrganism (using HMMs)
- H2O + Oxygen + Sarcosine <-> Hydrogen peroxide + Glycine + Formaldehyde in the cytoplasm. sarcosine:oxygen oxidoreductase (demethylating), encoded by Cau_ji_pla_0416 or Cau_ji_chr_0441. Included by getKEGGModelForOrganism (using HMMs)
- L-Threonine <-> Glycine + Acetaldehyde in the cytoplasm. L-threonine acetaldehyde-lyase (glycine-forming), encoded by Cau_ji_chr_3768. Included by getKEGGModelForOrganism (using HMMs)
- Glycine + Succinyl-CoA <-> CoA + CO2 + 5-Aminolevulinate in the cytoplasm. succinyl-CoA:glycine C-succinyltransferase (decarboxylating), encoded by Cau_ji_chr_1829. Included by getKEGGModelForOrganism (using HMMs)
- H2O + Glycine + 5,10-Methylenetetrahydrofolate <-> L-Serine + Tetrahydrofolate in the cytoplasm. 5,10-Methylenetetrahydrofolate:glycine hydroxymethyltransferase, encoded by Cau_ji_chr_1831. Included by getKEGGModelForOrganism (using HMMs)
- L-Serine <-> D-Serine in the cytoplasm. serine racemase;, encoded by Cau_ji_chr_4494 or Cau_ji_chr_3861. Included by getKEGGModelForOrganism (using HMMs)
- L-Serine + Hydrogen sulfide <-> H2O + L-Cysteine in the cytoplasm. L-serine hydro-lyase (adding hydrogen sulfide, L-cysteine-forming), encoded by Cau_ji_chr_4474. Included by getKEGGModelForOrganism (using HMMs)
- H2O + L-Cystathionine <-> Ammonia + L-Cysteine + 2-Oxobutanoate in the cytoplasm. L-cystathionine cysteine-lyase (deaminating; 2-oxobutanoate-forming), encoded by Cau_ji_chr_4473. Included by getKEGGModelForOrganism (using HMMs)
- L-Threonine <-> Ammonia + 2-Oxobutanoate in the cytoplasm. L-threonine ammonia-lyase (2-oxobutanoate-forming), encoded by Cau_ji_chr_4494 or Cau_ji_chr_3861. Included by getKEGGModelForOrganism (using HMMs)
- L-Serine + L-Homocysteine <-> H2O + L-Cystathionine in the cytoplasm. L-serine hydro-lyase (adding homocysteine; L-cystathionine-forming), encoded by Cau_ji_chr_4474. Included by getKEGGModelForOrganism (using HMMs)
- L-Serine + Indoleglycerol phosphate <-> H2O + L-Tryptophan + D-Glyceraldehyde 3-phosphate in the cytoplasm. L-serine hydro-lyase [adding 1-C-(indol-3-yl)glycerol 3-phosphate; L-tryptophan and glyceraldehyde-3-phosphate-forming], encoded by Cau_ji_chr_4534 or Cau_ji_chr_4535. Included by getKEGGModelForOrganism (using HMMs)
- Tetrahydrofolate + [Protein]-S8-aminomethyldihydrolipoyllysine <-> Ammonia + 5,10-Methylenetetrahydrofolate + Dihydrolipoylprotein in the cytoplasm. [protein]-S8-aminomethyldihydrolipoyllysine:tetrahydrofolate aminomethyltransferase (ammonia-forming), encoded by Cau_ji_chr_0441. Included by getKEGGModelForOrganism (using HMMs)
- NAD+ + Dihydrolipoylprotein -> NADH + H+ + Lipoylprotein in the cytoplasm. dihydrolipoylprotein:NAD+ oxidoreductase, encoded by Cau_ji_chr_4363 or Cau_ji_chr_2404. Included by getKEGGModelForOrganism (using HMMs)
- Glycine + Lipoylprotein <-> CO2 + [Protein]-S8-aminomethyldihydrolipoyllysine in the cytoplasm. glycine:lipoylprotein oxidoreductase (decarboxylating and acceptor-aminomethylating), encoded by Cau_ji_chr_0444 or Cau_ji_chr_0443. Included by getKEGGModelForOrganism (using HMMs)
- L-Allothreonine <-> Glycine + Acetaldehyde in the cytoplasm. L-allo-threonine acetaldehyde-lyase (glycine-forming), encoded by Cau_ji_chr_3768. Included by getKEGGModelForOrganism (using HMMs)
- NAD+ + D-Glycerate <-> NADH + H+ + Hydroxypyruvate in the cytoplasm. D-Glycerate:NAD+ 2-oxidoreductase, encoded by Cau_ji_chr_4616 or Cau_ji_chr_2661 or Cau_ji_chr_3707 or Cau_ji_chr_0149 or Cau_ji_chr_1411 or Cau_ji_chr_3179 or Cau_ji_chr_2115. Included by getKEGGModelForOrganism (using HMMs)
- NADP+ + D-Glycerate <-> NADPH + H+ + Hydroxypyruvate in the cytoplasm. D-Glycerate:NADP+ 2-oxidoreductase, encoded by Cau_ji_chr_4616 or Cau_ji_chr_2661 or Cau_ji_chr_3707 or Cau_ji_chr_0149 or Cau_ji_chr_1411 or Cau_ji_chr_1828 or Cau_ji_chr_1816 or Cau_ji_chr_3587 or Cau_ji_chr_2115. Included by getKEGGModelForOrganism (using HMMs)
- Oxygen + Choline <-> Hydrogen peroxide + Betaine aldehyde in the cytoplasm. choline:oxygen 1-oxidoreductase, encoded by Cau_ji_chr_3189 or Cau_ji_chr_0975 or Cau_ji_pla_0267. Included by getKEGGModelForOrganism (using HMMs)
- H2O + NAD+ + Betaine aldehyde <-> NADH + 2 H+ + Betaine in the cytoplasm. p-cumic alcohol:NAD+ oxidoreductase, encoded by Cau_ji_chr_0486 or Cau_ji_chr_0845 or Cau_ji_chr_0846 or Cau_ji_pla_0425. Included by getKEGGModelForOrganism (using HMMs)
- H2O + NADP+ + Betaine aldehyde <-> NADPH + 2 H+ + Betaine in the cytoplasm. p-Cumic alcohol:NADP+ oxidoreductase, encoded by Cau_ji_chr_0486 or Cau_ji_chr_0845 or Cau_ji_chr_0846 or Cau_ji_pla_0425. Included by getKEGGModelForOrganism (using HMMs)
- H2O + Oxygen + Betaine aldehyde <-> Hydrogen peroxide + Betaine in the cytoplasm. betaine aldehyde:oxygen oxidoreductase, encoded by Cau_ji_chr_3189 or Cau_ji_chr_0975 or Cau_ji_pla_0267. Included by getKEGGModelForOrganism (using HMMs)
- Oxygen + 2 H+ + Choline + 2 Reduced ferredoxin <-> 2 H2O + 2 Oxidized ferredoxin + Betaine aldehyde in the cytoplasm. choline,reduced-ferredoxin:oxygen oxidoreductase, encoded by Cau_ji_chr_0866 or Cau_ji_chr_2752. Included by getKEGGModelForOrganism (using HMMs)
- Acceptor + Choline -> Reduced acceptor + Betaine aldehyde in the cytoplasm. choline:acceptor 1-oxidoreductase, encoded by Cau_ji_chr_3189 or Cau_ji_chr_0975. Included by getKEGGModelForOrganism (using HMMs)
- ATP + D-Glycerate <-> ADP + 3-Phospho-D-glycerate in the cytoplasm. ATP:(R)-glycerate 3-phosphotransferase, encoded by Cau_ji_chr_1647 or Cau_ji_chr_2660. Included by getKEGGModelForOrganism (using HMMs)
- 2-Phospho-D-glycerate <-> 3-Phospho-D-glycerate in the cytoplasm. D-phosphoglycerate 2,3-phosphomutase, encoded by Cau_ji_chr_1617. Included by getKEGGModelForOrganism (using HMMs)
- ATP + L-Homoserine <-> ADP + O-Phospho-L-homoserine in the cytoplasm. ATP:L-homoserine O-phosphotransferase, encoded by Cau_ji_chr_0437. Included by getKEGGModelForOrganism (using HMMs)
- H2O + O-Phospho-L-homoserine <-> Orthophosphate + L-Threonine in the cytoplasm. O-phospho-L-homoserine phosphate-lyase (adding water;L-threonine-forming), encoded by Cau_ji_chr_0412. Included by getKEGGModelForOrganism (using HMMs)
- NAD+ + L-Homoserine <-> NADH + H+ + L-Aspartate 4-semialdehyde in the cytoplasm. L-Homoserine:NAD+ oxidoreductase, encoded by Cau_ji_chr_1863 or Cau_ji_chr_3512. Included by getKEGGModelForOrganism (using HMMs)
- NADP+ + L-Homoserine <-> NADPH + H+ + L-Aspartate 4-semialdehyde in the cytoplasm. L-homoserine:NADP+ oxidoreductase, encoded by Cau_ji_chr_1863 or Cau_ji_chr_3512. Included by getKEGGModelForOrganism (using HMMs)
- NADP+ + Orthophosphate + L-Aspartate 4-semialdehyde <-> NADPH + H+ + 4-Phospho-L-aspartate in the cytoplasm. L-Aspartate-4-semialdehyde:NADP+ oxidoreductase (phosphorylating), encoded by Cau_ji_chr_0154. Included by getKEGGModelForOrganism (using HMMs)
- ATP + L-Aspartate <-> ADP + 4-Phospho-L-aspartate in the cytoplasm. ATP:L-aspartate 4-phosphotransferase, encoded by Cau_ji_chr_3512 or Cau_ji_chr_1567. Included by getKEGGModelForOrganism (using HMMs)
- H2O + NAD+ + L-Aspartate 4-semialdehyde <-> NADH + L-Aspartate + H+ in the cytoplasm. L-Aspartate-4-semialdehyde:NAD+ oxidoreductase, encoded by Cau_ji_chr_0846 or Cau_ji_pla_0425. Included by getKEGGModelForOrganism (using HMMs)
- H2O + Oxygen + Aminoacetone <-> Ammonia + Hydrogen peroxide + Methylglyoxal in the cytoplasm. aminoacetone:oxygen oxidoreductase(deaminating), encoded by Cau_ji_chr_3158 or Cau_ji_chr_0227 or Cau_ji_chr_2627 or Cau_ji_chr_4149. Included by getKEGGModelForOrganism (using HMMs)
- H2O + Ectoine <-> N(alpha)-Acetyl-L-2,4-diaminobutyrate in the cytoplasm. ectoine aminohydrolase, encoded by Cau_ji_pla_0427. Included by getKEGGModelForOrganism (using HMMs)

Genes: Cau_ji_chr_3864, Cau_ji_chr_4494, Cau_ji_chr_3861, Cau_ji_pla_0430, Cau_ji_chr_0064, Cau_ji_chr_1668, Cau_ji_chr_0280, Cau_ji_chr_1829, Cau_ji_chr_2060, Cau_ji_chr_1636, Cau_ji_chr_0843, Cau_ji_chr_0854, Cau_ji_pla_0424, Cau_ji_chr_1034, Cau_ji_chr_3512, Cau_ji_chr_1567, Cau_ji_chr_1473, Cau_ji_pla_0416, Cau_ji_chr_0441, Cau_ji_chr_3768, Cau_ji_chr_4474, Cau_ji_chr_1831, Cau_ji_chr_4473, Cau_ji_chr_3189, Cau_ji_chr_0975, Cau_ji_pla_0267, Cau_ji_chr_4616, Cau_ji_chr_2661, Cau_ji_chr_3707, Cau_ji_chr_0149, Cau_ji_chr_1411, Cau_ji_chr_3179, Cau_ji_chr_2115, Cau_ji_chr_1828, Cau_ji_chr_1816, Cau_ji_chr_3587, Cau_ji_chr_3767, Cau_ji_pla_0353, Cau_ji_chr_0412, Cau_ji_chr_1647, Cau_ji_chr_2660, Cau_ji_chr_1617, Cau_ji_chr_0437, Cau_ji_chr_1863, Cau_ji_chr_0154, Cau_ji_chr_3158, Cau_ji_chr_0227, Cau_ji_chr_2627, Cau_ji_chr_4149, Cau_ji_chr_0486, Cau_ji_chr_0845, Cau_ji_chr_0846, Cau_ji_pla_0425, Cau_ji_chr_4534, Cau_ji_chr_4535, Cau_ji_chr_0444, Cau_ji_chr_0443, Cau_ji_chr_4363, Cau_ji_chr_2404, Cau_ji_chr_3708, Cau_ji_chr_0866, Cau_ji_chr_2752, Cau_ji_pla_0427, Cau_ji_pla_0077, Cau_ji_chr_4419

Subsystem: Glycine, serine and threonine metabolism